phosphatidylcholine biosynthesis II in Enterobacter hormaechei
Subsystem of Enterobacter-Hormaechei (paromita98/RECONSTRUCTION-OF-GENOME-SCALE-METABOLIC-MODEL), a genome-scale metabolic model of Enterobacter hormaechei. It holds 9 reactions and 1 gene.

- CTP + Phosphocholine ⇌ PPi + CDPcholine in the cytosol. CTP:choline-phosphate cytidylyltransferase (EC 2.7.7.15), no gene assigned.
- CDPcholine + 1,2-Diacyl-sn-glycerol → H+ + CMP + Lecithin in the cytosol. CDP-choline:1,2-diacyl-sn-glycerol cholinephosphotransferase (EC 2.7.8.2, 2.7.8.16), no gene assigned.
- CDPcholine + 1-Alkyl-2-acetyl-sn-glycerol ⇌ H+ + CMP + 2-Acetyl-1-alkyl-sn-glycero-3-phosphocholine in the cytosol. CDP-choline:1-alkyl-2-acetylglycerol cholinephosphotransferase (EC 2.7.8.2, 2.7.8.16), no gene assigned.
- CDPcholine + 1-Alkyl-2-acylglycerol ⇌ H+ + CMP + 1-Radyl-2-acyl-sn-glycero-3-phosphocholine in the cytosol. rxn07266 (EC 2.7.8.2, 2.7.8.16), no gene assigned.
- CTP + 2-Trimethylaminoethylphosphonate ⇌ PPi + CMP-2-trimethylaminoethylphosphonate in the cytosol. CTP:choline-phosphate cytidylyltransferase (EC 2.7.7.15), no gene assigned.
- CMP-2-trimethylaminoethylphosphonate + 1,2-Diacyl-sn-glycerol ⇌ H+ + CMP + Diacylglyceryl-2-trimethylaminoethylphosphonate in the cytosol. CMP-N-trimethyl-2-aminoethylphosphonate:1,2-diacylglycerol cholinephosphotransferase (EC 2.7.8.2, 2.7.8.16), no gene assigned.
- S-Adenosyl-L-methionine + Phosphoethanolamine ⇌ H+ + S-Adenosyl-homocysteine + N-Methylethanolamine phosphate in the cytosol. S-Adenosyl-L-methionine:ethanolamine-phosphate N-methyltransferase (EC 2.1.1.103), encoded by NZ_CP035385_1_3608086_3607361.
- H+ + S-Adenosyl-homocysteine + Phosphocholine → S-Adenosyl-L-methionine + Phosphodimethylethanolamine in the cytosol. S-Adenosyl-L-methionine:phosphodimethylethanolamine N-methyltransferase (EC 2.1.1.103), encoded by NZ_CP035385_1_3608086_3607361.
- S-Adenosyl-L-methionine + N-Methylethanolamine phosphate → H+ + S-Adenosyl-homocysteine + Phosphodimethylethanolamine in the cytosol. S-Adenosyl-L-methionine:methylethanolamine phosphate N-methyltransferase (EC 2.1.1.103), encoded by NZ_CP035385_1_3608086_3607361.